One subsystem of 645464.3 (emmamglass/Bacterial_Pathogens_GENRE_Database), a genome-scale metabolic model of Campylobacter jejuni subsp. jejuni M1: 4 reactions and 4 genes.
The model file names no subsystems; reactions are grouped by the subsystem or pathway that their identifiers have in BiGG, VMH, KEGG or MetaCyc, so a group may be only a fragment of its pathway.
Identifiers like cjm:CJM1_1114 are KEGG genes, often of other species, which seem to stand in for this genome's matching genes.

1. Dttp:Alpha-D-Glucose-1-Phosphate Thymidylyltransferase, EC 2.7.7.24
   Glucose-1-phosphate + TTP ⇌ dTDPglucose + PPi  (cytosol)
   Genes: cjm:CJM1_1114

2. Dtdp-Glucose 4,6-Dehydratase, EC 4.2.1.46
   dTDPglucose → dTDP-4-oxo-6-deoxy-D-glucose + H2O  (cytosol)
   Genes: cjm:CJM1_1115

3. Myo-Inositol-1(Or 4)-Monophosphatase, EC 3.1.3.25
   Inositol 3-phosphate + H2O → Phosphate + L-Inositol  (cytosol)
   Genes: cjm:CJM1_0127

4. myo-Inositol:NAD+ 2-oxidoreductase, EC 1.1.1.18
   L-Inositol + NAD ⇌ 2-Inosose + NADH + H+  (cytosol)
   Genes: cspf:CSF_1180

Genes: cjm:CJM1_1114, cjm:CJM1_1115, cspf:CSF_1180, cjm:CJM1_0127

Subsystem: Streptomycin biosynthesis